RA11 (SystemsBioinformatics/pub-data): ubiquinol-8 biosynthesis (prokaryotic)
Organism: Pseudomonas putida KT2440
6 reactions and 5 genes.

1. 3-demethylubiquinone-8 3-O-methyltransferase (DHHB-METHYLTRANSFER-RXN), EC 2.1.1.64
   3-demethylubiquinol-8 + S-adenosyl-L-methionine → S-adenosyl-L-homocysteine + ubiquinol-8 + H+  (system)
   Genes: PP_1765

2. 3-octaprenyl-4-hydroxybenzoate decarboxylase (3-OCTAPRENYL-4-OHBENZOATE-DECARBOX-RXN), EC 4.1.1.98
   3-octaprenyl-4-hydroxybenzoate + H+ → 2-octaprenylphenol + CO2  (system)
   Genes: PP_5213

3. 2-octaprenylphenol hydroxylase;2-octaprenylphenol 6-hydroxylase (2-OCTAPRENYLPHENOL-HYDROX-RXN)
   2-octaprenylphenol + NADPH + oxygen + H+ → 3-(all-trans-octaprenyl)benzene-1,2-diol + NADP+ + H2O  (system)
   Genes: PP_5197

4. 2-octaprenyl-6-hydroxyphenol methylase (2-OCTAPRENYL-6-OHPHENOL-METHY-RXN), EC 2.1.1.222
   3-(all-trans-octaprenyl)benzene-1,2-diol + S-adenosyl-L-methionine → 2-methoxy-6-(all-trans-octaprenyl)phenol + S-adenosyl-L-homocysteine + H+  (system)
   Genes: PP_1765

5. 2-methoxy-6-(all-trans-octaprenyl)phenol 4-hydroxylase;2-octaprenyl-6-methoxyphenol hydroxylase (2-OCTAPRENYL-6-METHOXYPHENOL-HYDROX-RXN)
   2-methoxy-6-(all-trans-octaprenyl)phenol + NADPH + oxygen + H+ → NADP+ + 2-methoxy-6-all trans-octaprenyl-1,4-benzoquinol + H2O  (system)
   Genes: PP_5199

6. 2-octaprenyl-6-methoxy-1,4-benzoquinone methylase (2-OCTAPRENYL-METHOXY-BENZOQ-METH-RXN), EC 2.1.1.201
   2-methoxy-6-all trans-octaprenyl-1,4-benzoquinol + S-adenosyl-L-methionine → S-adenosyl-L-homocysteine + 6-methoxy-3-methyl-2-all-trans-octaprenyl-1,4-benzoquinol + H+  (system)
   Genes: PP_5011

Genes: PP_1765, PP_5213, PP_5197, PP_5011, PP_5199